Path2Models BMID000000140219: Tyrosine metabolism
Organism: Klebsiella pneumoniae subsp. pneumoniae NTUH-K2044
22 reactions and 24 genes.
The model assigns no subsystems; reactions are grouped by the KEGG pathway of their KEGG reaction, so a group may be only a fragment of its pathway. Arrows are two-way because the pipeline did not curate directions.

1. Succinate-semialdehyde:NADP+ oxidoreductase (MNXR4910_i), EC 1.2.1.16, 1.2.1.79
   2 H(+) + succinate(2-) + NADPH <-> 4-oxobutanoate + H2O + NADP(+)  (intracellular)
   Genes: KP1_0725 or KP1_1102 or KP1_1995

2. 5-carboxymethyl-2-hydroxymuconic-semialdehyde:NADP+ oxidoreductase (MNXR59642_i), EC 1.1.1.312, 1.2.1.45
   H(+) + H(+) + (3E)-5-oxopent-3-ene-1,2,5-tricarboxylate + NADPH <-> 5-Carboxymethyl-2-hydroxymuconic semialdehyde + H2O + NADP(+)  (intracellular)
   Genes: KP1_0741

3. 3,4-Dihydroxyphenylacetate:oxygen 2,3-oxidoreductase (decyclizing) (MNXR56777_i), EC 1.13.11.15
   H(+) + 5-Carboxymethyl-2-hydroxymuconic semialdehyde <-> dioxygen + (3,4-dihydroxyphenyl)acetate  (intracellular)
   Genes: KP1_0740

4. 4-hydroxyphenylacetate,NADH:oxygen oxidoreductase (3-hydroxylating) (MNXR10295_i), EC 1.14.14.9
   H2O + (3,4-dihydroxyphenyl)acetate + NAD(+) <-> H(+) + NADH(2-) + dioxygen + 4-hydroxyphenylacetate  (intracellular)
   Genes: KP1_0733 or KP1_0734

5. Succinate-semialdehyde:NAD+ oxidoreductase (MNXR4909_i), EC 1.2.1.16, 1.2.1.24
   2 H(+) + NADH(2-) + succinate(2-) <-> 4-oxobutanoate + H2O + NAD(+)  (intracellular)
   Genes: KP1_0725 or KP1_1102 or KP1_1995

6. 3,4-dihydroxyphenylethyleneglycol:NAD+ oxidoreductase (MNXR111_i), EC 1.1.1.1
   3,4-dihydroxyphenylethyleneglycol + NAD(+) <-> H(+) + NADH(2-) + 3,4-dihydroxymandelaldehyde  (intracellular)
   Genes: KP1_0065 or KP1_2916 or KP1_3020 or KP1_3311

7. 3-Hydroxyphenylacetate,NADH:oxygen oxidoreductase (3-hydroxylating) (MNXR15304_i), EC 1.14.14.9
   H2O + (3,4-dihydroxyphenyl)acetate + NAD(+) <-> H(+) + NADH(2-) + 3-hydroxyphenylacetate + dioxygen  (intracellular)
   Genes: KP1_0733 or KP1_0734

8. 5-carboxymethyl-2-hydroxymuconic-semialdehyde:NAD+ oxidoreductase (MNXR56603_i), EC 1.1.1.312, 1.2.1.45, 1.2.1.60
   2 H(+) + NADH(2-) + (3E)-5-oxopent-3-ene-1,2,5-tricarboxylate <-> 5-Carboxymethyl-2-hydroxymuconic semialdehyde + H2O + NAD(+)  (intracellular)
   Genes: KP1_0741

9. 4-Hydroxyphenylethanol:NAD+ oxidoreductase (MNXR15629_i), EC 1.1.1.1, 1.1.1.90
   H(+) + NADH(2-) + (4-hydroxyphenyl)acetaldehyde <-> 2-(4-hydroxyphenyl)ethanol + NAD(+)  (intracellular)
   Genes: KP1_3012

10. 4-Hydroxyphenylpyruvate:oxygen oxidoreductase (hydroxylating,decarboxylating) (MNXR120_i), EC 1.13.11.27
   CO(2) + homogentisate <-> 3-(4-hydroxyphenyl)pyruvate + dioxygen  (intracellular)
   Genes: KP1_3225

11. L-tyrosine:2-oxoglutarate aminotransferase (MNXR32524_i), EC 2.6.1.1, 2.6.1.5, 2.6.1.57, 2.6.1.9
   2-oxoglutarate + L-tyrosine zwitterion <-> 3-(4-hydroxyphenyl)pyruvate + L-glutamate  (intracellular)
   Genes: KP1_1928 or KP1_3681 or KP1_0296 or KP1_2440

12. L-Tyrosine:oxygen oxidoreductase (deaminating) (MNXR14134_i), EC 1.4.3.2
   H(+) + H2O + dioxygen + L-tyrosine zwitterion <-> H(+) + NH4(+) + 3-(4-hydroxyphenyl)pyruvate + hydrogen peroxide  (intracellular)
   Genes: KP1_0296 or KP1_1928 or KP1_2440 or KP1_3681

13. L-tyrosine:pyruvate aminotransferase (MNXR18726_i), EC 2.6.1.58
   pyruvate + L-tyrosine zwitterion <-> 3-(4-hydroxyphenyl)pyruvate + L-alanine zwitterion  (intracellular)
   Genes: KP1_0296 or KP1_1928 or KP1_2440 or KP1_3681

14. Tyramine:oxygen oxidoreductase(deaminating)(flavin-containing) (MNXR5174_i), EC 1.4.3.21, 1.4.3.22, 1.4.3.4, 1.4.3.6, 1.4.9.2
   H2O + dioxygen + tyramine <-> NH4(+) + hydrogen peroxide + (4-hydroxyphenyl)acetaldehyde  (intracellular)
   Genes: KP1_2469

15. 4-(2-Aminoethyl)-1,2-benzenediol:oxygen oxidoreductase(deaminating)(flavin-containing) (MNXR222_i), EC 1.4.3.21, 1.4.3.4, 1.4.3.6, 1.4.9.2
   H2O + dopamine + dioxygen <-> 3,4-dihydroxyphenylacetaldehyde + NH4(+) + hydrogen peroxide  (intracellular)
   Genes: KP1_2469

16. 4-hydroxy-2-oxo-heptandioate succinate semialdehyde-lyase (pyruvate-forming) (MNXR59271_i), EC 4.1.2.-, 4.1.2.n4
   4-oxobutanoate + pyruvate <-> 4-hydroxy-2-ketopimelate  (intracellular)
   Genes: KP1_0737

17. R04895 (MNXR59732_i), EC 4.2.1.-
   2-oxohept-3-enedioate + H2O <-> 4-hydroxy-2-ketopimelate  (intracellular)
   Genes: KP1_0738

18. R04131 (MNXR59607_i), EC 4.2.1.-
   H2O + 2-Oxohept-3-enedioate <-> 4-hydroxy-2-ketopimelate  (intracellular)
   Genes: KP1_0738

19. 5-Carboxymethyl-2-hydroxymuconate delta2,delta4-2-oxo,delta3-isomerase (MNXR41530_i), EC 5.3.3.10
   (3E)-5-oxopent-3-ene-1,2,5-tricarboxylate <-> 5-Carboxy-2-oxohept-3-enedioate  (intracellular)
   Genes: KP1_0739

20. 5-oxopent-3-ene-1,2,5-tricarboxylate carboxy-lyase (MNXR41531_i), EC 4.1.1.68
   H(+) + 5-Carboxy-2-oxohept-3-enedioate <-> CO(2) + 2-oxohept-3-enedioate  (intracellular)
   Genes: KP1_0742 or KP1_0743

21. R04134 (MNXR41433_i), EC 5.3.3.-
   2-oxohept-3-enedioate <-> 2-Oxohept-3-enedioate  (intracellular)
   Genes: KP1_0742 or KP1_0743

22. 4-fumarylacetoacetate fumarylhydrolase (MNXR2339_i), EC 3.7.1.2
   H2O + 4-fumarylacetoacetate(2-) <-> H(+) + acetoacetate + fumarate(2-)  (intracellular)
   Genes: KP1_4222

Genes: KP1_3225, KP1_0725, KP1_1102, KP1_1995, KP1_0065, KP1_2916, KP1_3020, KP1_3311, KP1_0740, KP1_0733, KP1_0734, KP1_1928, KP1_3681, KP1_0296, KP1_2440, KP1_0739, KP1_0742, KP1_0743, KP1_0738, KP1_0737, KP1_0741, KP1_3012, KP1_2469, KP1_4222